allOutput (diCenzo-GC/S_meliloti_pSymA_swapping): Pantothenate and CoA biosynthesis
Organism: an organism or community that the file does not name
11 reactions and 10 genes.
The model file names no subsystems; reactions are grouped by the subsystem or pathway that their identifiers have in BiGG, VMH, KEGG or MetaCyc, so a group may be only a fragment of its pathway.

- NADP + Pantoate <-> NADPH + H+ + 2-Dehydropantoate in the cytosol. Pantoate NADP 2 oxidoreductase (EC 1.1.1.169), encoded by Annotation_Ak83.CDS.12854.
- 5-10-Methylenetetrahydrofolate + H2O + 3-Methyl-2-oxobutanoate <-> Tetrahydrofolate + 2-Dehydropantoate in the cytosol. 5,10-Methylenetetrahydrofolate:3-methyl-2-oxobutanoate (EC 2.1.2.11), encoded by Annotation_Ak83.CDS.12948 or Annotation_Ak83.CDS.10602.
- NADPH + H+ + ALCTT <-> NADP + 2,3-Dihydroxy-isovalerate in the cytosol. 2,3-Dihydroxy-3-methylbutanoate:NADP+ oxidoreductase (isomerizing) (EC 1.1.1.86), encoded by Annotation_Ak83.CDS.12854.
- 2,3-Dihydroxy-isovalerate -> H2O + 3-Methyl-2-oxobutanoate in the cytosol. 2,3-Dihydroxy-3-methylbutanoate hydro-lyase (EC 4.2.1.9), encoded by Annotation_Ak83.CDS.14250 or Annotation_Ak83.CDS.13689.
- CoA + apo-ACP <-> ACP + Adenosine 3-5-bisphosphate in the cytosol. CoA:apo-[acyl-carrier-protein] pantetheinephosphotransferase (EC 2.7.8.-, 2.7.8.7), encoded by Annotation_Ak83.CDS.11681.
- PAN + ATP <-> ADP + 4-phosphopantothenate in the cytosol. ATP:pantothenate 4'-phosphotransferase (EC 2.7.1.33), encoded by Annotation_Ak83.CDS.14190.
- L-Cysteine + CTP + 4-phosphopantothenate -> PPi + CMP + (R)-4'-Phosphopantothenoyl-L-cysteine in the cytosol. phosphopantothenate-cysteine ligase (EC 6.3.2.5), encoded by Annotation_Ak83.CDS.14498.
- H+ + (R)-4'-Phosphopantothenoyl-L-cysteine -> CO2 + Phosphopantetheine in the cytosol. N-[(R)-4'-Phosphopantothenoyl]-L-cysteine carboxy-lyase (EC 4.1.1.36), encoded by Annotation_Ak83.CDS.14498 and Annotation_Ak83.CDS.14498.
- ATP + Phosphopantetheine <-> PPi + Dephospho-CoA in the cytosol. ATP:pantetheine-4'-phosphate adenylyltransferase (EC 2.7.7.3), encoded by Annotation_Ak83.CDS.12297.
- ATP + Dephospho-CoA -> CoA + ADP in the cytosol. ATP:dephospho-CoA 3'-phosphotransferase (EC 2.7.1.24), encoded by Annotation_Ak83.CDS.14146.
- ATP + L-Cysteine + 4-phosphopantothenate -> PPi + AMP + (R)-4'-Phosphopantothenoyl-L-cysteine in the cytosol. 4 Phosphopantothenate L cysteine ligase (EC 6.3.2.5, 6.3.2.51), encoded by Annotation_Ak83.CDS.14498.